# Cardiolipin Biosynthesis CL(12:0/16:1(9Z)/22:0/22:1(9Z)) (SMP0007039, PW007897)

Organism: Saccharomyces cerevisiae
Category: Metabolite Pathway / Metabolic

## Summary
The biosynthesis of cardiolipin (CL) begins in the endoplasmic reticulum. Glycerone phosphate interacts with an NADPH resulting in the release of NADP and glycerol 3-phosphate. Glycerol 3-phosphate reacts with glycerol-3-phosphate O-acyltransferase resulting in the release of 1-acyl-sn-glycerol 3-phosphate (lysophosphatidic acid or LysoPA). The resulting compound reacts with an acyl-CoA via lysophosphatidate acyltransferase, resulting in the release of a phosphatidic acid (PA or 1,2-diacyl-sn-glycerol 3-phosphate). Phosphatidic acid is transported to the mitochondrial outer membrane. Once in, it gets transported into the mitochondrial inner membrane. The phosphatidic acid reacts with cytidine triphosphate through a phosphatidate cytidyltransferase resulting in the release of a CDP-diacylglycerol (CDP-DG). The resulting compound reacts with a glycerol 3-phosphate through a CDP-diacylglycerol-glycerol-3-phosphate 3-phosphatidyltransferase resulting in the release of cytidine monophosphate and phosphatidylglycerophosphate (PGP). PGP reacts with phosphatidylglycerophosphatase GEP4 resulting in the release of phosphatidylglycerol (PG). PG reacts with a CDP-DG through a cardiolipin synthase resulting in the release of CL and cytidine monophosphate. Cardiolipin remodelling begins with the removal of an acyl chain to form 1-monolysocardiolipin (1-MLCL) via the lipase Cld1p. This is followed by the enzyme Taz1p transferring an acyl chain from a phospholipid (e.g. phosphatidylcholine) to reform cardiolipin.

## Proteins
Glycerol-3-phosphate O-acyltransferase 2 (GPT2, P36148); Glycerol-3-phosphate O-acyltransferase 1 (SCT1, P32784); acyl-CoA:lyso-phospholipid acyltransferase (ALE1, Q08548); Probable 1-acyl-sn-glycerol-3-phosphate acyltransferase (SLC1, P33333); Lipase 4 (TGL4, P36165); Lysophosphatidic acid:oleoyl-CoA acyltransferase 1 (LOA1, Q06508); Lipase 5 (TGL5, Q12043); CDP-diacylglycerol--glycerol-3-phosphate 3-phosphatidyltransferase (PGS1, P25578); Phosphatidate cytidylyltransferase, mitochondrial (TAM41, P53230); Phosphatidylglycerophosphatase GEP4, mitochondrial (GEP4, P38812); Protein UPS1, mitochondrial (UPS1, Q05776); Mitochondrial distribution and morphology protein 34 (MDM34, P53083); Phosphatidate cytidylyltransferase (CDS1, P38221); Mitochondrial distribution and morphology protein 35 (MDM35, O60200); Maintenance of mitochondrial morphology protein 1 (MMM1, P41800); Mitochondrial distribution and morphology protein 10 (MDM10, P18409); Mitochondrial distribution and morphology protein 12 (MDM12, Q92328); Cardiolipin synthase (CMP-forming) (CRD1, Q07560); lipase Cldp1 (CENPK1137D_3078, N1P9W4); transacylase Taz1p (CENPK1137D_1833, N1NWI7)

## Metabolites
(2E)-Hexadecenoyl-CoA; 1-MLCL(0:0/16:0/16:0/16:0); 1-palmitoylglycerol 3-phosphate; 2-MLCL(16:0/16:0/16:0/0:0); CDP-DG(12:0/16:1(9Z)); CDP-DG(22:0/22:1(9Z)); CL(12:0/16:1(9Z)/22:0/22:1(9Z)); Coenzyme A; Cytidine monophosphate; Cytidine triphosphate; Glycerol 3-phosphate; Glycerone phosphate; Hydrogen Ion; NADP; NADPH; PA(12:0/16:1(9Z)); PG(16:0/16:0); PGP(16:0/16:0); Palmityl-CoA; Phosphate; Pyrophosphate; Water

## Reactions and transport
1. Hydrogen Ion + Glycerone phosphate + NADPH => NADP + Glycerol 3-phosphate
2. (2E)-Hexadecenoyl-CoA + Glycerol 3-phosphate => Coenzyme A + 1-palmitoylglycerol 3-phosphate; catalyst: Glycerol-3-phosphate O-acyltransferase (GPT2, SCT1)
3. Palmityl-CoA + 1-palmitoylglycerol 3-phosphate => Coenzyme A + PA(12:0/16:1(9Z)); catalyst: oleoyl-CoA: lysophosphatidate acyltransferase (LOA1, ALE1, TGL4, SLC1, TGL5)
4. Transport: PA(12:0/16:1(9Z)) [Endoplasmic Reticulum] => PA(12:0/16:1(9Z)) [Mitochondrial Outer Membrane]; transporter: ERMES COMPLEX (MMM1, MDM12, MDM10, MDM34)
5. Transport: PA(12:0/16:1(9Z)) [Mitochondrial Outer Membrane] => PA(12:0/16:1(9Z)) [Inner Membrane]; transporter: Ups1/Mdm35p heterodimer (UPS1, MDM35)
6. PA(12:0/16:1(9Z)) + Cytidine triphosphate + Hydrogen Ion => CDP-DG(12:0/16:1(9Z)) + Pyrophosphate; catalyst: Phosphatidate cytidylyltransferase (CDS1, TAM41); EC 2.7.7.41
7. CDP-DG(12:0/16:1(9Z)) + Glycerol 3-phosphate => Cytidine monophosphate + PGP(16:0/16:0) + Hydrogen Ion; catalyst: CDP-diacylglycerol--glycerol-3-phosphate 3-phosphatidyltransferase (PGS1); EC 2.7.8.5
8. Water + PGP(16:0/16:0) => PG(16:0/16:0) + Phosphate; catalyst: Phosphatidylglycerophosphatase GEP4, mitochondrial (GEP4); EC 3.1.3.27
9. PG(16:0/16:0) + CDP-DG(22:0/22:1(9Z)) => Cytidine monophosphate + CL(12:0/16:1(9Z)/22:0/22:1(9Z)) + Hydrogen Ion; catalyst: Cardiolipin synthase (CMP-forming) (CRD1); EC 2.7.8.41
10. CL(12:0/16:1(9Z)/22:0/22:1(9Z)) => CL(12:0/16:1(9Z)/22:0/22:1(9Z)) (the change is not specified)
11. CL(12:0/16:1(9Z)/22:0/22:1(9Z)) => 1-MLCL(0:0/16:0/16:0/16:0); catalyst: lipase Cldp1 (CENPK1137D_3078)
12. 1-MLCL(0:0/16:0/16:0/16:0) => 2-MLCL(16:0/16:0/16:0/0:0)
13. 2-MLCL(16:0/16:0/16:0/0:0) => 2-MLCL(16:0/16:0/16:0/0:0) (the change is not specified)
14. 2-MLCL(16:0/16:0/16:0/0:0) => CL(12:0/16:1(9Z)/22:0/22:1(9Z)); catalyst: transacylase Taz1p (CENPK1137D_1833)

## References
PMID 8196651, PMID 7961476, PMID 15210723, PMID 7476212, PMID 8789261, PMID 9169874, PMID 11544256, PMID 8196765, PMID 24374639, PMID 7608137, PMID 1332308, PMID 8972579, PMID 8203164